One subsystem of Bordetella_SEED_model (cristalzucsd/Achromobacter_xylosoxidans), a genome-scale metabolic model of Achromobacter: 4 reactions and 2 genes.
The model file names no subsystems; reactions are grouped by the subsystem or pathway that their identifiers have in BiGG, VMH, KEGG or MetaCyc, so a group may be only a fragment of its pathway.

1. S-adenosyl-L-methionine:(S)-coclaurine-N-methyltransferase, EC 2.1.1.115, 2.1.1.140
   S-Adenosyl-L-methionine + (S)-Coclaurine ⇌ S-Adenosyl-homocysteine + H+ + (S)-N-Methylcoclaurine  (cytosol_0)
   Genes: fig|222.273.peg.5129

2. (S)-Tetrahydrocolumbamine:oxigen oxidoreductase, EC 1.3.3.8
   2 O2 + H+ + Isocorypalmine ⇌ 2 H2O2 + Columbamine  (cytosol_0)
   Genes: fig|222.273.peg.1132

3. tetrahydropalmatine:oxygen oxidoreductase, EC 1.3.3.8
   2 O2 + H+ + Tetrahydropalmatine ⇌ 2 H2O2 + Palmatine  (cytosol_0)
   Genes: fig|222.273.peg.1132

4. (S)-Tetrahydroberberine:oxigen oxidoreductase, EC 1.3.3.8
   2 O2 + H+ + (S)-Canadine ⇌ 2 H2O2 + Berberine  (cytosol_0)
   Genes: fig|222.273.peg.1132

Subsystem: Isoquinoline alkaloid biosynthesis